Sulfur metabolism in Atlantibacter hermannii NBRC 105704
Subsystem of EMBL GEMs Atlantibacter hermannii NBRC 105704, a genome-scale metabolic model of Atlantibacter hermannii NBRC 105704. It holds 4 reactions and 3 genes.
The model file names no subsystems; reactions are grouped by the subsystem or pathway that their identifiers have in BiGG, VMH, KEGG or MetaCyc, so a group may be only a fragment of its pathway.

- Reduced FMN + O2 + Taurine => Aminoacetaldehyde + FMN + H+ + H2O + Sulfite in the cytosol. FMNH2 dependent monooxygenase, no gene assigned.
- Aminoacetaldehyde + H2O + NAD+ => Glycine + 2 H+ + NADH in the cytosol. Aminoacetaldehyde oxidation, encoded by I6G45_RS04160 [WP_002438132_1].
- 5 H+ + 3 NADPH + Sulfite => 3 H2O + Hydrogen sulfide + 3 NADP+ in the cytosol. Sulfite reductase (NADPH2) (EC 1.8.1.2), encoded by cysJ [WP_002434638_1] and cysI [WP_002434640_1].
- 2 Reduced glutathione + Thiosulfate <=> Oxidized glutathione + Hydrogen sulfide + Sulfite in the cytosol. Thiosulfate Reductase (EC 2.8.1.3), no gene assigned.

Genes: I6G45_RS04160, cysJ, cysI